Caprolactam degradation in Cupriavidus necator (strain ATCC 17699 / H16 / DSM 428 / Stanier 337)
Subsystem of Path2Models BMID000000141247, a genome-scale metabolic model of Cupriavidus necator (strain ATCC 17699 / H16 / DSM 428 / Stanier 337). It holds 9 reactions and 28 genes.
The model assigns no subsystems; reactions are grouped by the KEGG pathway of their KEGG reaction, so a group may be only a fragment of its pathway. Arrows are two-way because the pipeline did not curate directions.

reaction | equation | compartment | EC | gene rule | PMID
(S)-3-hydroxyacyl-CoA:NAD+ oxidoreductase | H(+) + NADH(2-) + 3-oxoadipyl-CoA(5-) ⇌ 3-hydroxyadipyl-CoA + NAD(+) | intracellular | 1.1.1.157, 1.1.1.35 | H16_A0282 or H16_A1102 or MetaCyc_GJUJ_4097_MONOMER or MetaCyc_GJUJ_5355_MONOMER | -
(3S)-3-hydroxyacyl-CoA hydro-lyase | H2O + 2,3-didehydroadipoyl-CoA ⇌ 3-hydroxyadipyl-CoA | intracellular | 4.2.1.17 | H16_A0142 or H16_A1889 or H16_A2291 or H16_A3307 or H16_B0657 or H16_B0659 | -
cyclohexanol:NAD+ oxidoreductase | H(+) + NADH(2-) + cyclohexanone ⇌ cyclohexanol + NAD(+) | intracellular | 1.1.1.1, 1.1.1.163, 1.1.1.243, 1.1.1.245, 1.1.1.90 | MetaCyc_GJUJ_4308_MONOMER | -
6-Hydroxyhexanoate:NAD oxidoreductase | H(+) + NADH(2-) + 6-oxohexanoate ⇌ 6-hydroxyhexanoate + NAD(+) | intracellular | 1.1.1.258 | - | -
epsilon-Caprolactone lactonohydrolase | H2O + hexano-6-lactone ⇌ H(+) + 6-hydroxyhexanoate | intracellular | 3.1.1.-, 3.1.1.17 | H16_A3012 or H16_B0345 or H16_B1441 | -
R06943 | FAD + cis-3,4-dehydroadipyl-CoA ⇌ FADH2 + 2,3-didehydroadipoyl-CoA | intracellular | 1.3.99.- | H16_B0485 or H16_B1371 or H16_B2555 | -
R06944 | diphosphate(3-) + AMP + cis-3,4-dehydroadipyl-CoA ⇌ CoA + adipate(2-) + ATP | intracellular | 6.2.1.- | H16_A0866 or H16_A0871 or H16_A2807 or H16_A2978 or H16_B0677 or H16_B0910 | -
6-oxohexanoate:NADP oxidoreductase | H2O + NADP(+) + 6-oxohexanoate ⇌ 2 H(+) + adipate(2-) + NADPH | intracellular | 1.2.1.4, 1.2.1.63 | H16_B0130 or H16_B0212 or H16_B0322 or MetaCyc_GJUJ_5757_MONOMER | -
Cyclohexanone,NADPH:oxygen oxidoreductase (6-hydroxylating 1,2-lactonizing) | H2O + hexano-6-lactone + NADP(+) ⇌ H(+) + dioxygen + NADPH + cyclohexanone | intracellular | 1.14.13.16, 1.14.13.22 | MetaCyc_GJUJ_3704_MONOMER | -